Path2Models BMID000000141274: Histidine metabolism
Organism: Teredinibacter turnerae (strain ATCC 39867 / T7901)
10 reactions and 13 genes.
The model assigns no subsystems; reactions are grouped by the KEGG pathway of their KEGG reaction, so a group may be only a fragment of its pathway. Arrows are two-way because the pipeline did not curate directions.

1. N-Methylhistamine:oxygen oxidoreductase (deaminating) (copper-containing), EC 1.4.3.4
   H2O + N(tele)-methylhistaminium + dioxygen ⇌ NH4(+) + hydrogen peroxide + 1-methylimidazole-4-acetaldehyde  (intracellular)
   Genes: TERTU_3532

2. 1-(5-phospho-D-ribosyl)-ATP:diphosphate phospho-alpha-D-ribosyl-transferase, EC 2.4.2.17
   ATP + 5-phosphoribosyl diphosphate ⇌ diphosphate(3-) + 1-(5-phospho-D-ribosyl)-ATP  (intracellular)
   Genes: TERTU_3552 or TERTU_3810

3. Phosphoribosyl-ATP pyrophosphohydrolase, EC 3.6.1.31
   H(+) + diphosphate(3-) + 1-(5-phosphoribosyl)-5'-AMP ⇌ 1-(5-phospho-D-ribosyl)-ATP + H2O  (intracellular)
   Genes: TERTU_3195

4. 5-Amino-2-oxopentanoate:2-oxoglutarate aminotransferase, EC 2.6.1.9
   3-(imidazol-4-yl)-2-oxopropyl phosphate(2-) + L-glutamate ⇌ L-histidinol phosphate(1-) + 2-oxoglutarate  (intracellular)
   Genes: TERTU_0964

5. D-erythro-1-(Imidazol-4-yl)glycerol 3-phosphate hydro-lyase, EC 4.2.1.19
   3-(imidazol-4-yl)-2-oxopropyl phosphate(2-) + H2O ⇌ D-erythro-1-(imidazol-4-yl)glycerol 3-phosphate(2-)  (intracellular)
   Genes: TERTU_0417

6. R04558, EC 2.4.2.-, 4.1.3.-
   H(+) + D-erythro-1-(imidazol-4-yl)glycerol 3-phosphate(2-) + 5-amino-1-(5-phospho-D-ribosyl)imidazole-4-carboxamide(2-) + L-glutamate ⇌ 5-[(5-phospho-1-deoxy-D-ribulos-1-ylimino)methylamino]-1-(5-phospho-D-ribosyl)imidazole-4-carboxamide + L-glutamine zwitterion  (intracellular)
   Genes: TERTU_0420 or TERTU_1305 or TERTU_0418 or TERTU_1304

7. N-(5'-Phospho-D-ribosylformimino)-5-amino-1- (5''-phospho-D-ribosyl)-4-imidazolecarboxamide ketol-isomerase, EC 5.3.1.16
   1-(5-phospho-D-ribosyl)-5-[(5-phospho-D-ribosylamino)methylideneamino]imidazole-4-carboxamide(4-) ⇌ 5-[(5-phospho-1-deoxy-D-ribulos-1-ylimino)methylamino]-1-(5-phospho-D-ribosyl)imidazole-4-carboxamide  (intracellular)
   Genes: TERTU_0419

8. 1-(5-phospho-D-ribosyl)-AMP 1,6-hydrolase, EC 3.5.4.19
   1-(5-phospho-D-ribosyl)-5-[(5-phospho-D-ribosylamino)methylideneamino]imidazole-4-carboxamide(4-) ⇌ 1-(5-phosphoribosyl)-5'-AMP + H2O  (intracellular)
   Genes: TERTU_3194

9. L-histidinal:NAD+ oxidoreductase, EC 1.1.1.23
   H2O + L-histidinal + NAD(+) ⇌ 2 H(+) + NADH(2-) + L-histidine zwitterion  (intracellular)
   Genes: TERTU_3809

10. L-Histidinol:NAD+ oxidoreductase, EC 1.1.1.23
   H(+) + NADH(2-) + L-histidinal ⇌ L-histidinol(1+) + NAD(+)  (intracellular)
   Genes: TERTU_3809